SRR9220657.asm1 (Gibbons-Lab/2021_microbiome_course_data): Methylglyoxal Metabolism
Organism: an organism or community that the file does not name
8 reactions and 17 genes.
The model file names no subsystems; reactions are grouped by the subsystem or pathway that their identifiers have in BiGG, VMH, KEGG or MetaCyc, so a group may be only a fragment of its pathway.

- Aminoacetone + H2O + O2 => Hydrogen peroxide + Methylglyoxal + Ammonium in the cytosol. Aminoacetone:oxygen oxidoreductase(deaminating)(flavin-containing) (EC 1.4.3.21, 1.4.3.4, 1.4.3.6), no gene assigned. Rhea 28186, 28187; KEGG R02529; MetaNetX MNXR95149.
- H+ + Methylglyoxal + Nicotinamide adenine dinucleotide phosphate - reduced => Acetol cytosol + Nicotinamide adenine dinucleotide phosphate in the cytosol. Aldose reductase (methylglyoxal) (EC 1.1.1.-), encoded by k141_100_7 or k141_116_11 or k141_117_120 or k141_172_28 or k141_183_169 or k141_183_8 or k141_27_61 or k141_54_72 or k141_88_166 or k141_94_16. Rhea 27986, 27987; KEGG R02528; MetaNetX MNXR95788.
- H2O + Methylglyoxal => H+ + D-Lactate in the cytosol. Glyoxalase III (EC 4.2.1.130), encoded by k141_183_351. Rhea 27754, 27755; KEGG R09796; MetaNetX MNXR100354.
- H+ + Methylglyoxal + Nicotinamide adenine dinucleotide - reduced => D-Lactaldehyde + Nicotinamide adenine dinucleotide in the cytosol. D-Lactaldehyde:NAD+ 1-oxidoreductase (EC 1.1.1.78, 1.1.1.79), encoded by k141_100_7 or k141_116_116 or k141_88_166. Rhea 24528, 24529; KEGG R02527; MetaNetX MNXR101008.
- H+ + D-Lactaldehyde + Nicotinamide adenine dinucleotide - reduced <=> (R)-Propane-1,2-diol + Nicotinamide adenine dinucleotide in the cytosol. Lacaldehyde reductase (R-propane-1,2-diol forming) (EC 1.1.1.77), encoded by k141_100_7 or k141_88_199. Rhea 23872, 23873; KEGG R03080; MetaNetX MNXR95713.
- Reduced glutathione + Methylglyoxal => (R)-S-Lactoylglutathione in the cytosol. Lactoylglutathione lyase (EC 4.4.1.5), encoded by k141_117_349 or k141_183_351 or k141_183_41. Rhea 19069, 19070; KEGG R02530; MetaNetX MNXR100355.
- H2O + (R)-S-Lactoylglutathione => Reduced glutathione + H+ + D-Lactate in the cytosol. Hydroxyacylglutathione hydrolase (EC 3.1.2.6), encoded by k141_172_23 or k141_183_351. Rhea 25245, 25246; KEGG R01736; MetaNetX MNXR100353.
- Dihydroxyacetone phosphate => Methylglyoxal + Phosphate in the cytosol. Methylglyoxal synthase (EC 4.2.3.3), encoded by k141_127_104 (can also be spontaneous). Rhea 17937, 17938; KEGG R01016; MetaNetX MNXR101551.

Genes: k141_100_7, k141_116_11, k141_117_120, k141_172_28, k141_183_169, k141_183_8, k141_27_61, k141_54_72, k141_88_166, k141_94_16, k141_172_23, k141_183_351, k141_116_116, k141_88_199, k141_117_349, k141_183_41, k141_127_104